Beta-alanine metabolism in Helicobacter pylori CPY1962
Subsystem of AGORA2 Helicobacter pylori CPY1962, a genome-scale metabolic model of Helicobacter pylori CPY1962, version 2.01. It holds 3 reactions and 4 genes.
Reactions are grouped by the subsystem they have in other AGORA2 strains.

- 4-Aminobutanal + Water + Nicotinamide adenine dinucleotide -> 4-Aminobutanoate + 2 proton + Nicotinamide adenine dinucleotide - reduced in the cytoplasm. Aminobutyraldehyde Dehydrogenase (EC 1.2.1.-, 1.2.1.19, 1.2.1.3), encoded by WP_000860972.1 or AYS26_RS06735.
- L-aspartate + proton -> beta-alanine + Carbon dioxide in the cytoplasm. Aspartate 1-Decarboxylase (EC 4.1.1.11, 4.1.1.15), encoded by 992016.3.1594.peg.
- Anserine + Water <-> 3-Methylhistidine + beta-alanine in the cytoplasm. beta-Alanyl-N(pai)-methyl-L-histidine hydrolase, encoded by AYS26_RS03045.

Genes: WP_000860972.1, AYS26_RS06735, 992016.3.1594.peg, AYS26_RS03045